One subsystem of TBepi3256Balanced (celawson87/reverseEcology), a genome-scale metabolic model of an organism or community that the file does not name: 3 reactions and 1 gene.

1. L-Leucine:2-oxoglutarate aminotransferase, EC 2.6.1.42, 2.6.1.6, 2.6.1.67
   2-Oxoglutarate + L-Leucine <=> L-Glutamate + 4MOP  (cytoplasm)
   Genes: kb|g.236059.CDS.216

2. L-Isoleucine:2-oxoglutarate aminotransferase, EC 2.6.1.42
   2-Oxoglutarate + L-Isoleucine <=> L-Glutamate + 3MOP  (cytoplasm)
   Genes: kb|g.236059.CDS.216

3. L-Valine:2-oxoglutarate aminotransferase, EC 2.6.1.42, 2.6.1.6
   L-Valine + 2-Oxoglutarate <=> 3-Methyl-2-oxobutanoate + L-Glutamate  (cytoplasm)
   Genes: kb|g.236059.CDS.216

Subsystem: Alanine biosynthesis|Leucine Biosynthesis|Isoleucine degradation|Aminotransferases:Aromatic Pathway and More, A work in progress|Pyruvate Alanine Serine Interconversions|Dehydrogenase complexes|Branched-Chain Amino Acid Biosynthesis|Leucine Degradation and HMG-CoA Metabolism|Methionine Salvage|Branched chain amino acid degradation regulons|Valine degradation